ATP-driven transport in an organism or community that the file does not name
Subsystem of bin_10_unicycler (gzampieri/coco_paper), a genome-scale metabolic model of an organism or community that the file does not name. It holds 3 reactions and 11 genes.
The model file names no subsystems; reactions are grouped by the subsystem or pathway that their identifiers have in BiGG, VMH, KEGG or MetaCyc, so a group may be only a fragment of its pathway.

1. L-arginine transport via ABC system (ARGabc), EC 3.6.3.21
   ATP [cytosol] + H2O [cytosol] + L-Arginine [extracellular space] → ADP [cytosol] + L-Arginine [cytosol] + H+ [cytosol] + Phosphate [cytosol]
   Genes: bin_10_unicycler__2_316

2. Raffinose transport via ABC system (import) (RAFFabc)
   ATP [cytosol] + H2O [cytosol] + Raffinose [extracellular space] → ADP [cytosol] + H+ [cytosol] + Phosphate [cytosol] + Raffinose [cytosol]
   Genes: bin_10_unicycler__2_21

3. L-threonine transport via ABC system (THRabc)
   ATP [cytosol] + H2O [cytosol] + L-Threonine [extracellular space] → ADP [cytosol] + H+ [cytosol] + Phosphate [cytosol] + L-Threonine [cytosol]
   Genes: (bin_10_unicycler__11_66 and bin_10_unicycler__2_259 and bin_10_unicycler__8_30 and bin_10_unicycler__8_31) or (bin_10_unicycler__9_45 and bin_10_unicycler__9_46 and bin_10_unicycler__9_47 and bin_10_unicycler__9_48 and bin_10_unicycler__9_49)